# De Novo Triacylglycerol Biosynthesis TG(16:0/20:4(8Z,11Z,14Z,17Z)/22:1(13Z)) (SMP0018156, PW019031)

Organism: Homo sapiens
Category: Metabolic

## Description
A triglyceride (TG, triacylglycerol, TAG, or triacylglyceride) is an ester derived from glycerol and three fatty acids. Triglycerides are the main constituents of body fat in humans and other animals, as well as vegetable fat. They are also present in the blood to enable the bidirectional transference of adipose fat and blood glucose from the liver, and are a major component of human skin oils. (Wikipedia) De novo biosynthesis of triglycerides is also known as the phosphatidic acid pathway, and it is mainly associated with the liver and adipose tissue. All membrane-localized enzymes are coloured dark green in the image. First, dihydroxyacetone phosphate (or glycerone phosphate) from glycolysis is used by the cytosolic enzyme glycerol-3-phosphate dehydrogenase [NAD(+)] to synthesize sn-glycerol 3-phosphate. Second, the mitochondrial outer membrane enzyme glycerol-3-phosphate acyltransferase esterifies an acyl-group to the sn-1 position of sn-glycerol 3-phosphate to form 1-acyl-sn-glycerol 3-phosphate (lysophosphatidic acid or LPA). The next three steps are localized to the endoplasmic reticulum membrane. The enzyme 1-acyl-sn-glycerol-3-phosphate acyltransferase converts LPA into phosphatidic acid (1,2-diacyl-sn-glycerol 3-phosphate) by esterifying an acyl-group to the sn-2 position of the glycerol backbone. Next, magnesium-dependent phosphatidate phosphatase catalyzes the conversion of phosphatidic acid into diacylglycerol. Last, the enzyme diacylglycerol O-acyltransferase synthesizes triacylglycerol from diacylglycerol and a fatty acyl-CoA.

## Steps
1. NADH + Dihydroxyacetone phosphate + Hydrogen Ion => NAD + Glycerol 3-phosphate; catalysed by Glycerol-3-phosphate dehydrogenase [NAD(+)], cytoplasmic (GPD1)
2. Palmityl-CoA + Glycerol 3-phosphate => Coenzyme A + LPA(16:0/0:0); catalysed by Glycerol-3-phosphate acyltransferase 1, mitochondrial (GPAM)
3. LPA(16:0/0:0) + Eicosatetraenoyl-CoA => Coenzyme A + PA(16:0/20:4(8Z,11Z,14Z,17Z)); catalysed by 1-acyl-sn-glycerol-3-phosphate acyltransferase alpha (AGPAT1)
4. Water + PA(16:0/20:4(8Z,11Z,14Z,17Z)) => DG(16:0/20:4(8Z,11Z,14Z,17Z)/0:0) + Phosphate; catalysed by Phosphatidate phosphatase LPIN1 (LPIN1)
5. DG(16:0/20:4(8Z,11Z,14Z,17Z)/0:0) + Erucoyl-CoA => Coenzyme A + TG(16:0/20:4(8Z,11Z,14Z,17Z)/22:1(13Z)); catalysed by Diacylglycerol O-acyltransferase 1 (DGAT1)

## Linked pathways
Glycolysis via Dihydroxyacetone phosphate

## Proteins
Glycerol-3-phosphate acyltransferase 1, mitochondrial (GPAM, Q9HCL2); Glycerol-3-phosphate dehydrogenase [NAD(+)], cytoplasmic (GPD1, P21695); 1-acyl-sn-glycerol-3-phosphate acyltransferase alpha (AGPAT1, Q99943); Diacylglycerol O-acyltransferase 1 (DGAT1, O75907); Phosphatidate phosphatase LPIN1 (LPIN1, Q14693)

## Metabolites
Coenzyme A; DG(16:0/20:4(8Z,11Z,14Z,17Z)/0:0); Dihydroxyacetone phosphate; Eicosatetraenoyl-CoA; Erucoyl-CoA; Glycerol 3-phosphate; Hydrogen Ion; LPA(16:0/0:0); NAD; NADH; PA(16:0/20:4(8Z,11Z,14Z,17Z)); Palmityl-CoA; Phosphate; TG(16:0/20:4(8Z,11Z,14Z,17Z)/22:1(13Z)); Water

## References
PMID 18238778, PMID 21873652, PMID 16214399, PMID 8944226, PMID 24549054, PMID 7772607, PMID 14702039, PMID 17974005